SRR9205559.asm1 (Gibbons-Lab/2021_microbiome_course_data): Glycerophospholipid metabolism
Organism: an organism or community that the file does not name
107 reactions and 18 genes.
The model file names no subsystems; reactions are grouped by the subsystem or pathway that their identifiers have in BiGG, VMH, KEGG or MetaCyc, so a group may be only a fragment of its pathway.

1. 2-acyl-glycerophospho-ethanolamine acyltransferase (n-C14:0)
   2-Acyl-sn-glycero-3-phosphoethanolamine (n-C14:0) + ATP + Tetradecanoate (n-C14:0) → AMP + Phosphatidylethanolamine (ditetradecanoyl, n-C14:0) + Diphosphate  (cytosol)
   Genes: k141_34_6 or k141_77_283 or k141_93_171
   MetaNetX MNXR94758

2. 2-acyl-glycerophospho-ethanolamine acyltransferase (n-C16:0), EC 2.3.1.40
   2-Acyl-sn-glycero-3-phosphoethanolamine (n-C16:0) + ATP + Hexadecanoate (n-C16:0) → AMP + Phosphatidylethanolamine (dihexadecanoyl, n-C16:0) + Diphosphate  (cytosol)
   Genes: k141_34_6 or k141_77_283 or k141_93_171
   MetaNetX MNXR94760

3. 2-acyl-glycerophospho-ethanolamine acyltransferase (n-C18:0), EC 2.3.1.40
   2-Acyl-sn-glycero-3-phosphoethanolamine (n-C18:0) + ATP + Octadecanoate (n-C18:0) → AMP + Phosphatidylethanolamine (dioctadecanoyl, n-C18:0) + Diphosphate  (cytosol)
   Genes: k141_34_6 or k141_77_283 or k141_93_171
   MetaNetX MNXR94762

4. 2-acyl-glycerophospho-ethanolamine acyltransferase (n-C18:1)
   2-Acyl-sn-glycero-3-phosphoethanolamine (n-C18:1) + ATP + Octadecenoate (n-C18:1) → AMP + Phosphatidylethanolamine (dioctadec-11-enoyl, n-C18:1) + Diphosphate  (cytosol)
   Genes: k141_34_6 or k141_77_283 or k141_93_171
   MetaNetX MNXR94763

5. 2-acyl-glycerophospho-glycerol acyltransferase (n-C16:0)
   2-Acyl-sn-glycero-3-phosphoglycerol (n-C16:0) + ATP + Hexadecanoate (n-C16:0) → AMP + Phosphatidylglycerol (dihexadecanoyl, n-C16:0) + Diphosphate  (cytosol)
   Genes: k141_34_6 or k141_77_283 or k141_93_171
   MetaNetX MNXR94774

6. Cardiolipin synthase (n-C16:0)
   2 Phosphatidylglycerol (dihexadecanoyl, n-C16:0) ⇌ Cardiolipin (tetrahexadecanoyl, n-C16:0) + Glycerol  (cytosol)
   Genes: k141_4_165
   MetaNetX MNXR96784

7. CLS
   CDP-1,2-dihexadecanoylglycerol + Phosphatidylglycerol (dihexadecanoyl, n-C16:0) ⇌ Cardiolipin (tetrahexadecanoyl, n-C16:0) + CMP + H+  (cytosol)

8. 2-acyl-glycerophospho-glycerol acyltransferase (n-C18:1)
   2-Acyl-sn-glycero-3-phosphoglycerol (n-C18:1) + ATP + Octadecenoate (n-C18:1) → AMP + Phosphatidylglycerol (dioctadec-11-enoyl, n-C18:1) + Diphosphate  (cytosol)
   Genes: k141_34_6 or k141_77_283 or k141_93_171
   MetaNetX MNXR94777

9. Acyl-(acyl carrier protein):phosphate acyltransferase (C12:0)
   Dodecanoyl-ACP (n-C12:0ACP) + H+ + Phosphate → Acyl carrier protein + Dodecanoly-phosphate (n-C12:0)  (cytosol)
   Genes: k141_85_11
   MetaNetX MNXR95395

10. Acyl-phosphate:glycerol-3-phosphate acyltransferase (C12:0)
   Dodecanoly-phosphate (n-C12:0) + Glycerol 3-phosphate → 1-dodecanoyl-sn-glycerol 3-phosphate + H+ + Phosphate  (cytosol)
   MetaNetX MNXR95869

11. 1-tetradecanoyl-sn-glycerol 3-phosphate O-acyltransferase (n-C12:0), EC 2.3.1.51
   1-dodecanoyl-sn-glycerol 3-phosphate + Dodecanoyl-ACP (n-C12:0ACP) → Acyl carrier protein + 1,2-didodecanoyl-sn-glycerol 3-phosphate  (cytosol)
   Genes: k141_21_56
   MetaNetX MNXR95558

12. CDP-diacylglycerol synthetase (n-C12:0), EC 2.7.7.41
   CTP + H+ + 1,2-didodecanoyl-sn-glycerol 3-phosphate → CDP-1,2-didodecanoylglycerol + Diphosphate  (cytosol)
   Genes: k141_23_31 or k141_4_192
   MetaNetX MNXR97154

13. Phosphatidylglycerol synthase (n-C12:0), EC 2.7.8.5
   CDP-1,2-didodecanoylglycerol + Glycerol 3-phosphate → CMP + H+ + Phosphatidylglycerophosphate (didodecanoyl, n-C12:0)  (cytosol)
   MetaNetX MNXR102589

14. Phosphatidylglycerol phosphate phosphatase (n-C14:0), EC 3.1.3.27
   H2O + Phosphatidylglycerophosphate (didodecanoyl, n-C12:0) → Phosphatidylglycerol (didodecanoyl, n-C12:0) + Phosphate  (cytosol)
   Genes: k141_19_38
   MetaNetX MNXR102560

15. Phosphatidylserine syntase (n-C12:0), EC 2.7.8.8
   CDP-1,2-didodecanoylglycerol + L-Serine → CMP + H+ + Phosphatidylserine (didodecanoyl, n-C12:0)  (cytosol)
   Genes: k141_93_107
   MetaNetX MNXR103266

16. Phosphatidylserine decarboxylase (n-C12:0), EC 4.1.1.65
   H+ + Phosphatidylserine (didodecanoyl, n-C12:0) → CO2 + Phosphatidylethanolamine (didodecanoyl, n-C12:0)  (cytosol)
   Genes: k141_93_108
   MetaNetX MNXR103229

17. Acyl-(acyl carrier protein):phosphate acyltransferase (C14:1)
   H+ + Phosphate + Cis-tetradec-7-enoyl-[acyl-carrier protein] (n-C14:1) → Acyl carrier protein + Tetradecanoyl-phosphate (n-C14:1)  (cytosol)
   Genes: k141_85_11
   MetaNetX MNXR95397

18. Acylphosphatase (C14:1)
   H2O + Tetradecanoyl-phosphate (n-C14:1) → 2 H+ + Phosphate + Tetradecenoate (n-C14:1)  (cytosol)
   MetaNetX MNXR95878

19. 2-acyl-glycerophospho-ethanolamine acyltransferase (n-C14:1)
   2-Acyl-sn-glycero-3-phosphoethanolamine (n-C14:1) + ATP + Tetradecenoate (n-C14:1) → AMP + Phosphatidylethanolamine (ditetradec-7-enoyl, n-C14:1) + Diphosphate  (cytosol)
   Genes: k141_34_6 or k141_77_283 or k141_93_171
   MetaNetX MNXR94759

20. 2-acyl-glycerophospho-glycerol acyltransferase (n-C14:1)
   2-Acyl-sn-glycero-3-phosphoglycerol (n-C14:1) + ATP + Tetradecenoate (n-C14:1) → AMP + Phosphatidylglycerol (ditetradec-7-enoyl, n-C14:1) + Diphosphate  (cytosol)
   Genes: k141_34_6 or k141_77_283 or k141_93_171
   MetaNetX MNXR94773

21. Acyl-(acyl carrier protein):phosphate acyltransferase (C16:1)
   H+ + Cis-hexadec-9-enoyl-[acyl-carrier protein] (n-C16:1) + Phosphate → Acyl carrier protein + Hexadecanoyl-phosphate (n-C16:1)  (cytosol)
   Genes: k141_85_11
   MetaNetX MNXR95399

22. Acylphosphatase (C16:1)
   H2O + Hexadecanoyl-phosphate (n-C16:1) → 2 H+ + Hexadecenoate (n-C16:1) + Phosphate  (cytosol)
   MetaNetX MNXR95880

23. 2-acyl-glycerophospho-ethanolamine acyltransferase (n-C16:1)
   2-Acyl-sn-glycero-3-phosphoethanolamine (n-C16:1) + ATP + Hexadecenoate (n-C16:1) → AMP + Phosphatidylethanolamine (dihexadec-9enoyl, n-C16:1) + Diphosphate  (cytosol)
   Genes: k141_34_6 or k141_77_283 or k141_93_171
   MetaNetX MNXR94761

24. 2-acyl-glycerophospho-glycerol acyltransferase (n-C16:1)
   2-Acyl-sn-glycero-3-phosphoglycerol (n-C16:1) + ATP + Hexadecenoate (n-C16:1) → AMP + Phosphatidylglycerol (dihexadec-9-enoyl, n-C16:1) + Diphosphate  (cytosol)
   Genes: k141_34_6 or k141_77_283 or k141_93_171
   MetaNetX MNXR94775

25. Diacylglycerol kinase (n-C12:0)
   1,2-Diacyl-sn-glycerol (didodecanoyl, n-C12:0) + ATP → ADP + H+ + 1,2-didodecanoyl-sn-glycerol 3-phosphate  (cytosol)
   MetaNetX MNXR97091

26. Diacylglycerol kinase (n-C14:0)
   1,2-Diacyl-sn-glycerol (ditetradecanoyl, n-C14:0) + ATP → ADP + H+ + 1,2-ditetradecanoyl-sn-glycerol 3-phosphate  (cytosol)
   MetaNetX MNXR97092

27. CDP-diacylglycerol synthetase (n-C14:0), EC 2.7.7.41
   CTP + H+ + 1,2-ditetradecanoyl-sn-glycerol 3-phosphate → CDP-1,2-ditetradecanoylglycerol + Diphosphate  (cytosol)
   Genes: k141_23_31 or k141_4_192
   MetaNetX MNXR97155

28. Phosphatidylglycerol synthase (n-C14:0)
   CDP-1,2-ditetradecanoylglycerol + Glycerol 3-phosphate → CMP + H+ + Phosphatidylglycerophosphate (ditetradecanoyl, n-C14:0)  (cytosol)
   MetaNetX MNXR102590

29. Phosphatidylglycerol phosphate phosphatase (n-C14:0)
   H2O + Phosphatidylglycerophosphate (ditetradecanoyl, n-C14:0) → Phosphatidylglycerol (ditetradecanoyl, n-C14:0) + Phosphate  (cytosol)
   Genes: k141_19_38
   MetaNetX MNXR102561

30. Diacylglycerol kinase (n-C14:1)
   1,2-Diacyl-sn-glycerol (ditetradec-7-enoyl, n-C14:1) + ATP → ADP + H+ + 1,2-ditetradec-7-enoyl-sn-glycerol 3-phosphate  (cytosol)
   MetaNetX MNXR97093

31. CDP-diacylglycerol synthetase (n-C14:1), EC 2.7.7.41
   CTP + H+ + 1,2-ditetradec-7-enoyl-sn-glycerol 3-phosphate → CDP-1,2-ditetradec-7-enoylglycerol + Diphosphate  (cytosol)
   Genes: k141_23_31 or k141_4_192
   MetaNetX MNXR97156

32. Phosphatidylglycerol synthase (n-C14:1)
   CDP-1,2-ditetradec-7-enoylglycerol + Glycerol 3-phosphate → CMP + H+ + Phosphatidylglycerophosphate (ditetradec-7-enoyl, n-C14:1)  (cytosol)
   MetaNetX MNXR102591

33. Phosphatidylglycerol phosphate phosphatase (n-C14:1)
   H2O + Phosphatidylglycerophosphate (ditetradec-7-enoyl, n-C14:1) → Phosphatidylglycerol (ditetradec-7-enoyl, n-C14:1) + Phosphate  (cytosol)
   Genes: k141_19_38
   MetaNetX MNXR102562

34. Phosphatidylserine syntase (n-C14:1)
   CDP-1,2-ditetradec-7-enoylglycerol + L-Serine → CMP + H+ + Phosphatidylserine (ditetradec-7-enoyl, n-C14:1)  (cytosol)
   Genes: k141_93_107
   MetaNetX MNXR103268

35. Phosphatidylserine decarboxylase (n-C14:1)
   H+ + Phosphatidylserine (ditetradec-7-enoyl, n-C14:1) → CO2 + Phosphatidylethanolamine (ditetradec-7-enoyl, n-C14:1)  (cytosol)
   Genes: k141_93_108
   MetaNetX MNXR103231

36. Diacylglycerol kinase (n-C16:0), EC 2.7.1.107
   1,2-Diacyl-sn-glycerol (dihexadecanoyl, n-C16:0) + ATP → ADP + H+ + 1,2-dihexadecanoyl-sn-glycerol 3-phosphate  (cytosol)
   MetaNetX MNXR97094

37. CDP-diacylglycerol synthetase (n-C16:0), EC 2.7.7.41
   CTP + H+ + 1,2-dihexadecanoyl-sn-glycerol 3-phosphate → CDP-1,2-dihexadecanoylglycerol + Diphosphate  (cytosol)
   Genes: k141_23_31 or k141_4_192
   MetaNetX MNXR97157

38. Phosphatidylglycerol synthase (n-C16:0), EC 2.7.8.5
   CDP-1,2-dihexadecanoylglycerol + Glycerol 3-phosphate → CMP + H+ + Phosphatidylglycerophosphate (dihexadecanoyl, n-C16:0)  (cytosol)
   Genes: k141_19_36
   MetaNetX MNXR102592

39. Phosphatidylglycerol phosphate phosphatase (n-C16:0), EC 3.1.3.27
   H2O + Phosphatidylglycerophosphate (dihexadecanoyl, n-C16:0) → Phosphatidylglycerol (dihexadecanoyl, n-C16:0) + Phosphate  (cytosol)
   Genes: k141_19_38
   MetaNetX MNXR102563

40. Diacylglycerol kinase (n-C16:1)
   1,2-Diacyl-sn-glycerol (dihexadec-9-enoyl, n-C16:1) + ATP → ADP + H+ + 1,2-dihexadec-9-enoyl-sn-glycerol 3-phosphate  (cytosol)
   MetaNetX MNXR97097

41. CDP-diacylglycerol synthetase (n-C16:1), EC 2.7.7.41
   CTP + H+ + 1,2-dihexadec-9-enoyl-sn-glycerol 3-phosphate → CDP-1,2-dihexadec-9-enoylglycerol + Diphosphate  (cytosol)
   Genes: k141_23_31 or k141_4_192
   MetaNetX MNXR97159

42. Phosphatidylglycerol synthase (n-C16:1), EC 2.7.8.5
   CDP-1,2-dihexadec-9-enoylglycerol + Glycerol 3-phosphate → CMP + H+ + Phosphatidylglycerophosphate (dihexadec-9-enoyl, n-C16:1)  (cytosol)
   MetaNetX MNXR102594

43. Phosphatidylglycerol phosphate phosphatase (n-C16:1), EC 3.1.3.27
   H2O + Phosphatidylglycerophosphate (dihexadec-9-enoyl, n-C16:1) → Phosphatidylglycerol (dihexadec-9-enoyl, n-C16:1) + Phosphate  (cytosol)
   Genes: k141_19_38
   MetaNetX MNXR102565

44. Phosphatidylserine syntase (n-C16:1), EC 2.7.8.8
   CDP-1,2-dihexadec-9-enoylglycerol + L-Serine → CMP + H+ + Phosphatidylserine (dihexadec-9-enoyl, n-C16:1)  (cytosol)
   Genes: k141_93_107
   MetaNetX MNXR103270

45. Phosphatidylserine decarboxylase (n-C16:1), EC 4.1.1.65
   H+ + Phosphatidylserine (dihexadec-9-enoyl, n-C16:1) → CO2 + Phosphatidylethanolamine (dihexadec-9enoyl, n-C16:1)  (cytosol)
   Genes: k141_93_108
   MetaNetX MNXR103233

46. Diacylglycerol kinase (n-C18:0)
   1,2-Diacyl-sn-glycerol (dioctadecanoyl, n-C18:0) + ATP → ADP + H+ + 1,2-dioctadecanoyl-sn-glycerol 3-phosphate  (cytosol)
   MetaNetX MNXR97098

47. CDP-diacylglycerol synthetase (n-C18:0), EC 2.7.7.41
   CTP + H+ + 1,2-dioctadecanoyl-sn-glycerol 3-phosphate → CDP-1,2-dioctadecanoylglycerol + Diphosphate  (cytosol)
   Genes: k141_23_31 or k141_4_192
   MetaNetX MNXR97160

48. Phosphatidylglycerol synthase (n-C18:0), EC 2.7.8.5
   CDP-1,2-dioctadecanoylglycerol + Glycerol 3-phosphate → CMP + H+ + Phosphatidylglycerophosphate (dioctadecanoyl, n-C18:0)  (cytosol)
   MetaNetX MNXR102595

49. Phosphatidylglycerol phosphate phosphatase (n-C18:0), EC 3.1.3.27
   H2O + Phosphatidylglycerophosphate (dioctadecanoyl, n-C18:0) → Phosphatidylglycerol (dioctadecanoyl, n-C18:0) + Phosphate  (cytosol)
   Genes: k141_19_38
   MetaNetX MNXR102566

50. Diacylglycerol kinase (n-C18:1)
   1,2-Diacyl-sn-glycerol (dioctadec-11-enoyl, n-C18:1) + ATP → ADP + H+ + 1,2-dioctadec-11-enoyl-sn-glycerol 3-phosphate  (cytosol)
   MetaNetX MNXR97100

51. CDP-diacylglycerol synthetase (n-C18:1), EC 2.7.7.41
   CTP + H+ + 1,2-dioctadec-11-enoyl-sn-glycerol 3-phosphate → CDP-1,2-dioctadec-11-enoylglycerol + Diphosphate  (cytosol)
   Genes: k141_23_31 or k141_4_192
   MetaNetX MNXR97161

52. Phosphatidylglycerol synthase (n-C18:1), EC 2.7.8.5
   CDP-1,2-dioctadec-11-enoylglycerol + Glycerol 3-phosphate → CMP + H+ + Phosphatidylglycerophosphate (dioctadec-11-enoyl, n-C18:1)  (cytosol)
   MetaNetX MNXR102596

53. Phosphatidylglycerol phosphate phosphatase (n-C18:1), EC 3.1.3.27
   H2O + Phosphatidylglycerophosphate (dioctadec-11-enoyl, n-C18:1) → Phosphatidylglycerol (dioctadec-11-enoyl, n-C18:1) + Phosphate  (cytosol)
   Genes: k141_19_38
   MetaNetX MNXR102567

54. Lysophospholipase L2 (2-acylglycerophosphoethanolamine, n-C12:0)
   2-Acyl-sn-glycero-3-phosphoethanolamine (n-C12:0) + H2O → Dodecanoate (n-C12:0) + Sn-Glycero-3-phosphoethanolamine + H+  (cytosol)
   MetaNetX MNXR101183

55. 2-acyl-glycerophospho-ethanolamine acyltransferase (n-C12:0)
   2-Acyl-sn-glycero-3-phosphoethanolamine (n-C12:0) + ATP + Dodecanoate (n-C12:0) → AMP + Phosphatidylethanolamine (didodecanoyl, n-C12:0) + Diphosphate  (cytosol)
   Genes: k141_34_6 or k141_77_283 or k141_93_171
   MetaNetX MNXR94757

56. 2-acyl-glycerophospho-glycerol acyltransferase (n-C12:0)
   2-Acyl-sn-glycero-3-phosphoglycerol (n-C12:0) + ATP + Dodecanoate (n-C12:0) → AMP + Phosphatidylglycerol (didodecanoyl, n-C12:0) + Diphosphate  (cytosol)
   Genes: k141_34_6 or k141_77_283 or k141_93_171
   MetaNetX MNXR94771

57. Glycerophosphodiester phosphodiesterase (Glycerophosphoethanolamine), EC 3.1.4.2, 3.1.4.46
   Sn-Glycero-3-phosphoethanolamine + H2O → Ethanolamine + Glycerol 3-phosphate + H+  (cytosol)
   Genes: k141_21_22 or k141_31_44 or k141_85_202
   Rhea 29319, 29320; KEGG R01470; MetaNetX MNXR100411

58. Glycerol-3-phosphate acyltransferase (C12:0), EC 2.3.1.15
   Dodecanoyl-ACP (n-C12:0ACP) + Glycerol 3-phosphate → 1-dodecanoyl-sn-glycerol 3-phosphate + Acyl carrier protein  (cytosol)
   Genes: k141_85_11
   MetaNetX MNXR99854

59. Glycerol-3-phosphate acyltransferase (C14:1), EC 2.3.1.15
   Glycerol 3-phosphate + Cis-tetradec-7-enoyl-[acyl-carrier protein] (n-C14:1) → 1-tetradec-7-enoyl-sn-glycerol 3-phosphate + Acyl carrier protein  (cytosol)
   Genes: k141_85_11
   MetaNetX MNXR99856

60. 1-tetradec-7-enoyl-sn-glycerol 3-phosphate O-acyltransferase (n-C14:1), EC 2.3.1.51
   1-tetradec-7-enoyl-sn-glycerol 3-phosphate + Cis-tetradec-7-enoyl-[acyl-carrier protein] (n-C14:1) → Acyl carrier protein + 1,2-ditetradec-7-enoyl-sn-glycerol 3-phosphate  (cytosol)
   Genes: k141_21_56
   MetaNetX MNXR95560

61. Glycerol-3-phosphate acyltransferase (C16:1), EC 2.3.1.15
   Glycerol 3-phosphate + Cis-hexadec-9-enoyl-[acyl-carrier protein] (n-C16:1) → 1-hexadec-9-enoyl-sn-glycerol 3-phosphate + Acyl carrier protein  (cytosol)
   Genes: k141_85_11
   MetaNetX MNXR99859

62. 1-hexadec-7-enoyl-sn-glycerol 3-phosphate O-acyltransferase (n-C16:1), EC 2.3.1.51
   1-hexadec-9-enoyl-sn-glycerol 3-phosphate + Cis-hexadec-9-enoyl-[acyl-carrier protein] (n-C16:1) → Acyl carrier protein + 1,2-dihexadec-9-enoyl-sn-glycerol 3-phosphate  (cytosol)
   Genes: k141_21_56
   MetaNetX MNXR95564

63. Glycerol 3 phosphate dehydrogenase  NAD, EC 1.1.1.8, 1.1.1.94
   Dihydroxyacetone phosphate + H+ + NADH ⇌ Glycerol 3-phosphate + NAD+  (cytosol)
   Genes: k141_93_283
   Rhea 11092, 11093; KEGG R00842; MetaNetX MNXR99876

64. Glycerol 3 phosphate dehydrogenase  menaquinone 7
   Glycerol 3-phosphate + Menaquinone 7 → Dihydroxyacetone phosphate + Menaquinol 7  (cytosol)
   Genes: k141_85_317
   MetaNetX MNXR99879

65. Lysophospholipase L2 (2-acylglycerophosphoethanolamine, n-C14:1)
   2-Acyl-sn-glycero-3-phosphoethanolamine (n-C14:1) + H2O → Sn-Glycero-3-phosphoethanolamine + H+ + Tetradecenoate (n-C14:1)  (cytosol)
   MetaNetX MNXR101185

66. Lysophospholipase L2 (2-acylglycerophosphoethanolamine, n-C16:1)
   2-Acyl-sn-glycero-3-phosphoethanolamine (n-C16:1) + H2O → Sn-Glycero-3-phosphoethanolamine + H+ + Hexadecenoate (n-C16:1)  (cytosol)
   MetaNetX MNXR101187

67. Lysophospholipase L2 (2-acylglycerophosphoglycerol, n-C12:0)
   2-Acyl-sn-glycero-3-phosphoglycerol (n-C12:0) + H2O → Dodecanoate (n-C12:0) + Glycerophosphoglycerol + H+  (cytosol)
   MetaNetX MNXR101190

68. Glycerophosphodiester phosphodiesterase (Glycerophosphoglycerol), EC 3.1.4.46
   Glycerophosphoglycerol + H2O → Glycerol 3-phosphate + Glycerol + H+  (cytosol)
   Genes: k141_31_44 or k141_85_202
   MetaNetX MNXR100413

69. Phosphatidylglycerol phosphate phosphatase (periplasm, n-C14:0), EC 3.1.3.27
   H2O + Phosphatidylglycerophosphate (didodecanoyl, n-C12:0) → Phosphatidylglycerol (didodecanoyl, n-C12:0) + Phosphate  (periplasm)
   Genes: k141_19_38
   MetaNetX MNXR102560

70. Cardiolipin synthase (periplasmic, n-C12:0)
   2 Phosphatidylglycerol (didodecanoyl, n-C12:0) ⇌ Cardiolipin (tetradodecanoyl, n-C12:0) + Glycerol  (periplasm)
   Genes: k141_4_165 or k141_59_104
   MetaNetX MNXR96781

71. Cardiolipin hydrolase (periplasm, n-C12:0)
   Cardiolipin (tetradodecanoyl, n-C12:0) + H2O → H+ + 1,2-didodecanoyl-sn-glycerol 3-phosphate + Phosphatidylglycerol (didodecanoyl, n-C12:0)  (periplasm)
   MetaNetX MNXR96774

72. Phosphatidate phosphatase (periplasmic, n-C12:0)
   H2O + 1,2-didodecanoyl-sn-glycerol 3-phosphate → 1,2-Diacyl-sn-glycerol (didodecanoyl, n-C12:0) + Phosphate  (periplasm)
   MetaNetX MNXR102347

73. Phospholipase A1 (phosphatidylglycerol, n-C12:0) (periplasm)
   H2O + Phosphatidylglycerol (didodecanoyl, n-C12:0) → 2-Acyl-sn-glycero-3-phosphoglycerol (n-C12:0) + Dodecanoate (n-C12:0) + H+  (periplasm)
   MetaNetX MNXR102981

74. Cardiolipin synthase (periplasmic, n-C14:0)
   2 Phosphatidylglycerol (ditetradecanoyl, n-C14:0) ⇌ Cardiolipin (tetratetradecanoyl, n-C14:0) + Glycerol  (periplasm)
   Genes: k141_4_165 or k141_59_104
   MetaNetX MNXR96782

75. Cardiolipin hydrolase (periplasm, n-C14:0)
   Cardiolipin (tetratetradecanoyl, n-C14:0) + H2O → H+ + 1,2-ditetradecanoyl-sn-glycerol 3-phosphate + Phosphatidylglycerol (ditetradecanoyl, n-C14:0)  (periplasm)
   MetaNetX MNXR96775

76. Phosphatidate phosphatase (periplasmic, n-C14:0)
   H2O + 1,2-ditetradecanoyl-sn-glycerol 3-phosphate → 1,2-Diacyl-sn-glycerol (ditetradecanoyl, n-C14:0) + Phosphate  (periplasm)
   MetaNetX MNXR102348

77. Cardiolipin synthase (periplasmic, n-C14:1)
   2 Phosphatidylglycerol (ditetradec-7-enoyl, n-C14:1) ⇌ Cardiolipin (tetratetradec-7-enoyl, n-C14:1) + Glycerol  (periplasm)
   Genes: k141_4_165 or k141_59_104
   MetaNetX MNXR96783

78. Cardiolipin hydrolase (periplasm, n-C14:1)
   Cardiolipin (tetratetradec-7-enoyl, n-C14:1) + H2O → H+ + 1,2-ditetradec-7-enoyl-sn-glycerol 3-phosphate + Phosphatidylglycerol (ditetradec-7-enoyl, n-C14:1)  (periplasm)
   MetaNetX MNXR96776

79. Phosphatidate phosphatase (periplasmic, n-C14:1)
   H2O + 1,2-ditetradec-7-enoyl-sn-glycerol 3-phosphate → 1,2-Diacyl-sn-glycerol (ditetradec-7-enoyl, n-C14:1) + Phosphate  (periplasm)
   MetaNetX MNXR102349

80. Phospholipase A1 (phosphatidylglycerol, n-C14:1) (periplasm)
   H2O + Phosphatidylglycerol (ditetradec-7-enoyl, n-C14:1) → 2-Acyl-sn-glycero-3-phosphoglycerol (n-C14:1) + H+ + Tetradecenoate (n-C14:1)  (periplasm)
   MetaNetX MNXR102983

81. Cardiolipin synthase (periplasmic, n-C16:0)
   2 Phosphatidylglycerol (dihexadecanoyl, n-C16:0) ⇌ Cardiolipin (tetrahexadecanoyl, n-C16:0) + Glycerol  (periplasm)
   Genes: k141_4_165 or k141_59_104
   MetaNetX MNXR96784

82. Cardiolipin hydrolase (periplasm, n-C16:0)
   Cardiolipin (tetrahexadecanoyl, n-C16:0) + H2O → H+ + 1,2-dihexadecanoyl-sn-glycerol 3-phosphate + Phosphatidylglycerol (dihexadecanoyl, n-C16:0)  (periplasm)
   MetaNetX MNXR96777

83. Phosphatidate phosphatase (periplasmic, n-C16:0), EC 3.1.3.4
   H2O + 1,2-dihexadecanoyl-sn-glycerol 3-phosphate → 1,2-Diacyl-sn-glycerol (dihexadecanoyl, n-C16:0) + Phosphate  (periplasm)
   MetaNetX MNXR102350

84. Phospholipase A1 (phosphatidylglycerol, n-C16:0) (periplasm)
   H2O + Phosphatidylglycerol (dihexadecanoyl, n-C16:0) → 2-Acyl-sn-glycero-3-phosphoglycerol (n-C16:0) + H+ + Hexadecanoate (n-C16:0)  (periplasm)
   MetaNetX MNXR102984

85. Cardiolipin synthase (periplasmic, n-C16:1)
   2 Phosphatidylglycerol (dihexadec-9-enoyl, n-C16:1) ⇌ Cardiolipin (tetrahexadec-9-enoyl, n-C16:1) + Glycerol  (periplasm)
   Genes: k141_4_165 or k141_59_104
   MetaNetX MNXR96786

86. Cardiolipin hydrolase (periplasm, n-C16:1)
   Cardiolipin (tetrahexadec-9-enoyl, n-C16:1) + H2O → H+ + 1,2-dihexadec-9-enoyl-sn-glycerol 3-phosphate + Phosphatidylglycerol (dihexadec-9-enoyl, n-C16:1)  (periplasm)
   MetaNetX MNXR96778

87. Phosphatidate phosphatase (periplasmic, n-C16:1)
   H2O + 1,2-dihexadec-9-enoyl-sn-glycerol 3-phosphate → 1,2-Diacyl-sn-glycerol (dihexadec-9-enoyl, n-C16:1) + Phosphate  (periplasm)
   MetaNetX MNXR102353

88. Phospholipase A1 (phosphatidylglycerol, n-C16:1) (periplasm)
   H2O + Phosphatidylglycerol (dihexadec-9-enoyl, n-C16:1) → 2-Acyl-sn-glycero-3-phosphoglycerol (n-C16:1) + H+ + Hexadecenoate (n-C16:1)  (periplasm)
   MetaNetX MNXR102985

89. Cardiolipin synthase (periplasmic, n-C18:0)
   2 Phosphatidylglycerol (dioctadecanoyl, n-C18:0) ⇌ Cardiolipin (tetraoctadecanoyl, n-C18:0) + Glycerol  (periplasm)
   Genes: k141_4_165 or k141_59_104
   MetaNetX MNXR96787

90. Cardiolipin hydrolase (periplasm, n-C18:0)
   Cardiolipin (tetraoctadecanoyl, n-C18:0) + H2O → H+ + 1,2-dioctadecanoyl-sn-glycerol 3-phosphate + Phosphatidylglycerol (dioctadecanoyl, n-C18:0)  (periplasm)
   MetaNetX MNXR96779

91. Phosphatidate phosphatase (periplasmic, n-C18:0)
   H2O + 1,2-dioctadecanoyl-sn-glycerol 3-phosphate → 1,2-Diacyl-sn-glycerol (dioctadecanoyl, n-C18:0) + Phosphate  (periplasm)
   MetaNetX MNXR102354

92. Cardiolipin synthase (periplasmic, n-C18:1)
   2 Phosphatidylglycerol (dioctadec-11-enoyl, n-C18:1) ⇌ Cardiolipin (tetraoctadec-11-enoyl, n-C18:1) + Glycerol  (periplasm)
   Genes: k141_4_165 or k141_59_104
   MetaNetX MNXR96788

93. Cardiolipin hydrolase (periplasm, n-C18:1)
   Cardiolipin (tetraoctadec-11-enoyl, n-C18:1) + H2O → H+ + 1,2-dioctadec-11-enoyl-sn-glycerol 3-phosphate + Phosphatidylglycerol (dioctadec-11-enoyl, n-C18:1)  (periplasm)
   MetaNetX MNXR96780

94. Phosphatidate phosphatase (periplasmic, n-C18:1)
   H2O + 1,2-dioctadec-11-enoyl-sn-glycerol 3-phosphate → 1,2-Diacyl-sn-glycerol (dioctadec-11-enoyl, n-C18:1) + Phosphate  (periplasm)
   MetaNetX MNXR102356

95. Phospholipase A1 (phosphatidylglycerol, n-C18:1) (periplasm)
   H2O + Phosphatidylglycerol (dioctadec-11-enoyl, n-C18:1) → 2-Acyl-sn-glycero-3-phosphoglycerol (n-C18:1) + H+ + Octadecenoate (n-C18:1)  (periplasm)
   MetaNetX MNXR102987

96. Phosphatidylglycerol phosphate phosphatase (periplasm, n-C14:0)
   H2O + Phosphatidylglycerophosphate (ditetradecanoyl, n-C14:0) → Phosphatidylglycerol (ditetradecanoyl, n-C14:0) + Phosphate  (periplasm)
   Genes: k141_19_38
   MetaNetX MNXR102561

97. Phosphatidylglycerol phosphate phosphatase (periplasm, n-C14:1)
   H2O + Phosphatidylglycerophosphate (ditetradec-7-enoyl, n-C14:1) → Phosphatidylglycerol (ditetradec-7-enoyl, n-C14:1) + Phosphate  (periplasm)
   Genes: k141_19_38
   MetaNetX MNXR102562

98. Phosphatidylglycerol phosphate phosphatase (periplasm, n-C16:0), EC 3.1.3.27
   H2O + Phosphatidylglycerophosphate (dihexadecanoyl, n-C16:0) → Phosphatidylglycerol (dihexadecanoyl, n-C16:0) + Phosphate  (periplasm)
   Genes: k141_19_38
   MetaNetX MNXR102563

99. Phosphatidylglycerol phosphate phosphatase (periplasm, n-C16:1), EC 3.1.3.27
   H2O + Phosphatidylglycerophosphate (dihexadec-9-enoyl, n-C16:1) → Phosphatidylglycerol (dihexadec-9-enoyl, n-C16:1) + Phosphate  (periplasm)
   Genes: k141_19_38
   MetaNetX MNXR102565

100. Phosphatidylglycerol phosphate phosphatase (periplasm, n-C18:0), EC 3.1.3.27
   H2O + Phosphatidylglycerophosphate (dioctadecanoyl, n-C18:0) → Phosphatidylglycerol (dioctadecanoyl, n-C18:0) + Phosphate  (periplasm)
   Genes: k141_19_38
   MetaNetX MNXR102566

101. Phosphatidylglycerol phosphate phosphatase (periplasm, n-C18:1), EC 3.1.3.27
   H2O + Phosphatidylglycerophosphate (dioctadec-11-enoyl, n-C18:1) → Phosphatidylglycerol (dioctadec-11-enoyl, n-C18:1) + Phosphate  (periplasm)
   Genes: k141_19_38
   MetaNetX MNXR102567

102. Phospholipase A1 (phosphatidylethanolamine, n-C12:0) (periplasm)
   H2O + Phosphatidylethanolamine (didodecanoyl, n-C12:0) → 2-Acyl-sn-glycero-3-phosphoethanolamine (n-C12:0) + Dodecanoate (n-C12:0) + H+  (periplasm)
   MetaNetX MNXR102974

103. Phospholipase A1 (phosphatidylethanolamine, n-C14:0) (periplasm)
   H2O + Phosphatidylethanolamine (ditetradecanoyl, n-C14:0) → 2-Acyl-sn-glycero-3-phosphoethanolamine (n-C14:0) + H+ + Tetradecanoate (n-C14:0)  (periplasm)
   MetaNetX MNXR102975

104. Phospholipase A1 (phosphatidylethanolamine, n-C14:1) (periplasm)
   H2O + Phosphatidylethanolamine (ditetradec-7-enoyl, n-C14:1) → 2-Acyl-sn-glycero-3-phosphoethanolamine (n-C14:1) + H+ + Tetradecenoate (n-C14:1)  (periplasm)
   MetaNetX MNXR102976

105. Phospholipase A1 (phosphatidylethanolamine, n-C16:1) (periplasm)
   H2O + Phosphatidylethanolamine (dihexadec-9enoyl, n-C16:1) → 2-Acyl-sn-glycero-3-phosphoethanolamine (n-C16:1) + H+ + Hexadecenoate (n-C16:1)  (periplasm)
   MetaNetX MNXR102978

106. Phospholipase A1 (phosphatidylethanolamine, n-C18:0) (periplasm), EC 3.1.1.32
   H2O + Phosphatidylethanolamine (dioctadecanoyl, n-C18:0) → 2-Acyl-sn-glycero-3-phosphoethanolamine (n-C18:0) + H+ + Octadecanoate (n-C18:0)  (periplasm)
   MetaNetX MNXR102979

107. Phospholipase A1 (phosphatidylethanolamine, n-C18:1) (periplasm)
   H2O + Phosphatidylethanolamine (dioctadec-11-enoyl, n-C18:1) → 2-Acyl-sn-glycero-3-phosphoethanolamine (n-C18:1) + H+ + Octadecenoate (n-C18:1)  (periplasm)
   MetaNetX MNXR102980

Genes: k141_34_6, k141_77_283, k141_93_171, k141_85_11, k141_21_56, k141_4_165, k141_59_104, k141_23_31, k141_4_192, k141_93_283, k141_85_317, k141_21_22, k141_31_44, k141_85_202, k141_19_38, k141_19_36, k141_93_108, k141_93_107